# Metabolic pathways - Streptomyces decoyicus (part 9 of 9)
KEGG pathway sdw01100
Organism: Streptomyces decoyicus (Prokaryotes > Bacteria > Actinomycetota > Streptomyces)
Derived from the reference map by orthology, which does not show that the pathway is active here.

## Further reactions
- N-Methylhistamine <=> Methylimidazole acetaldehyde. N-Methylhistamine + H2O + Oxygen <=> Methylimidazole acetaldehyde + Ammonia + Hydrogen peroxide (R04674, EC 1.4.3.4). Catalysed by monoamine oxidase: K7C20_01135, K7C20_02605, K7C20_02615, K7C20_05855.
- Mannitol <=> D-Mannitol 1-phosphate. D-Mannitol 1-phosphate + H2O <=> Mannitol + Orthophosphate (R02167, EC 3.1.3.22). Catalysed by mannitol-1-/sugar-/sorbitol-6-phosphatase: K7C20_02095, K7C20_06600, K7C20_11270, K7C20_36585.
- Nicotinamide-beta-riboside <=> Nicotinamide. Nicotinamide-beta-riboside + Orthophosphate <=> Nicotinamide + alpha-D-Ribose 1-phosphate (R02294, EC 2.4.2.1). Catalysed by purine-nucleoside phosphorylase: K7C20_23360.
- Nicotinamide-beta-riboside <=> Nicotinamide D-ribonucleotide. Nicotinamide D-ribonucleotide + H2O <=> Nicotinamide-beta-riboside + Orthophosphate (R02323, EC 3.1.3.5). Catalysed by 5'-nucleotidase: K7C20_06630, K7C20_21570; 5'-nucleotidase: K7C20_13595.
- Nicotinamide D-ribonucleotide <=> NAD+. NAD+ + H2O <=> AMP + Nicotinamide D-ribonucleotide (R00103, EC 3.6.1.22). Catalysed by NAD+ diphosphatase: nudC.
- Nicotinamide D-ribonucleotide <=> NAD+. ATP + Nicotinamide D-ribonucleotide <=> Diphosphate + NAD+ (R00137, EC 2.7.7.18). Catalysed by nicotinate-nucleotide adenylyltransferase: nadD.
- Nicotinamide D-ribonucleotide <=> Nicotinate D-ribonucleotide. Nicotinamide D-ribonucleotide + H2O <=> Nicotinate D-ribonucleotide + Ammonia (R02322, EC 3.5.1.42). Catalysed by nicotinamide-nucleotide amidase: K7C20_27120.
- Deoxycytidine <=> Deoxyuridine. Deoxycytidine + H2O <=> Deoxyuridine + Ammonia (R02485, EC 3.5.4.5). Catalysed by cytidine deaminase: K7C20_23245.
- Deoxyuridine <=> dUMP. ATP + Deoxyuridine <=> ADP + dUMP (R02099, EC 2.7.1.21). Catalysed by thymidine kinase: K7C20_27615.
- Deoxyuridine <=> dUMP. dUMP + H2O <=> Deoxyuridine + Orthophosphate (R02102, EC 3.1.3.5). Catalysed by 5'-nucleotidase: K7C20_06630, K7C20_21570; 5'-nucleotidase: K7C20_13595.
- Deoxyuridine <=> Uracil. Deoxyuridine + Orthophosphate <=> Uracil + 2-Deoxy-D-ribose 1-phosphate (R02484, EC 2.4.2.4, 2.4.2.1). Catalysed by thymidine phosphorylase: K7C20_23250; purine-nucleoside phosphorylase: K7C20_23360.
- beta-D-Fructose 6-phosphate <=> alpha-D-Glucose 6-phosphate. alpha-D-Glucose 6-phosphate <=> beta-D-Fructose 6-phosphate (R02740, EC 5.3.1.9). Catalysed by glucose-6-phosphate isomerase: pgi.
- 2-Deoxy-D-ribose 5-phosphate <=> D-Glyceraldehyde 3-phosphate. 2-Deoxy-D-ribose 5-phosphate <=> D-Glyceraldehyde 3-phosphate + Acetaldehyde (R01066, EC 4.1.2.4). Catalysed by deoxyribose-phosphate aldolase: deoC (K7C20_23345).
- 2-Deoxy-D-ribose 5-phosphate <=> Deoxyribose. 2-Deoxy-D-ribose 5-phosphate + ADP <=> Deoxyribose + ATP (R02750, EC 2.7.1.15). Catalysed by ribokinase: K7C20_11730.
- 3-Oxoacyl-[acyl-carrier protein] <=> (3R)-3-Hydroxyacyl-[acyl-carrier protein]. (3R)-3-Hydroxyacyl-[acyl-carrier protein] + NADP+ <=> 3-Oxoacyl-[acyl-carrier protein] + NADPH + H+ (R02767, EC 1.1.1.100). Catalysed by 3-oxoacyl-[acyl-carrier protein] reductase: K7C20_03240, fabG, K7C20_07150, K7C20_08715, K7C20_15055, K7C20_24765, K7C20_27135, K7C20_28715, K7C20_29870, K7C20_33895, K7C20_34350.
- UDP-N-acetylmuramoyl-L-alanine <=> UDP-N-acetylmuramoyl-L-alanyl-D-glutamate. ATP + UDP-N-acetylmuramoyl-L-alanine + D-Glutamate <=> ADP + Orthophosphate + UDP-N-acetylmuramoyl-L-alanyl-D-glutamate (R02783, EC 6.3.2.9). Catalysed by UDP-N-acetylmuramoylalanine--D-glutamate ligase: murD (K7C20_09895).
- UDP-N-acetylmuramoyl-L-alanyl-gamma-D-glutamyl-L-lysine <=> UDPMurNAc(oyl-L-Ala-D-gamma-Glu-L-Lys-D-Ala-D-Ala). ATP + UDP-N-acetylmuramoyl-L-alanyl-gamma-D-glutamyl-L-lysine + D-Alanyl-D-alanine <=> ADP + Orthophosphate + UDPMurNAc(oyl-L-Ala-D-gamma-Glu-L-Lys-D-Ala-D-Ala) (R04573, EC 6.3.2.10). Catalysed by UDP-N-acetylmuramoyl-tripeptide--D-alanyl-D-alanine ligase: murF.
- UDPMurNAc(oyl-L-Ala-D-gamma-Glu-L-Lys-D-Ala-D-Ala) <=> MurAc(oyl-L-Ala-D-gamma-Glu-L-Lys-D-Ala-D-Ala)-diphospho-undecaprenol. UDPMurNAc(oyl-L-Ala-D-gamma-Glu-L-Lys-D-Ala-D-Ala) + di-trans,poly-cis-Undecaprenyl phosphate <=> UMP + MurAc(oyl-L-Ala-D-gamma-Glu-L-Lys-D-Ala-D-Ala)-diphospho-undecaprenol (R05629, EC 2.7.8.13). Catalysed by phospho-N-acetylmuramoyl-pentapeptide-transferase: mraY.
- MurAc(oyl-L-Ala-D-gamma-Glu-L-Lys-D-Ala-D-Ala)-diphospho-undecaprenol <=> Undecaprenyl-diphospho-N-acetylmuramoyl-(N-acetylglucosamine)-L-alanyl-gamma-D-glutamyl-L-lysyl-D-alanyl-D-alanine. MurAc(oyl-L-Ala-D-gamma-Glu-L-Lys-D-Ala-D-Ala)-diphospho-undecaprenol + UDP-N-acetyl-alpha-D-glucosamine <=> Undecaprenyl-diphospho-N-acetylmuramoyl-(N-acetylglucosamine)-L-alanyl-gamma-D-glutamyl-L-lysyl-D-alanyl-D-alanine + UDP (R05662, EC 2.4.1.227). Catalysed by UDP-N-acetylglucosamine--N-acetylmuramyl-(pentapeptide) pyrophosphoryl-undecaprenol N-acetylglucosamine transferase: murG, K7C20_25575.
- Undecaprenyl-diphospho-N-acetylmuramoyl-(N-acetylglucosamine)-L-alanyl-gamma-D-glutamyl-L-lysyl-D-alanyl-D-alanine <=> Undecaprenyl-diphospho-N-acetylmuramoyl-(N-acetylglucosamine)-L-alanyl-D-isoglutaminyl-L-lysyl-D-alanyl-D-alanine. ATP + Undecaprenyl-diphospho-N-acetylmuramoyl-(N-acetylglucosamine)-L-alanyl-gamma-D-glutamyl-L-lysyl-D-alanyl-D-alanine + Ammonia <=> ADP + Orthophosphate + Undecaprenyl-diphospho-N-acetylmuramoyl-(N-acetylglucosamine)-L-alanyl-D-isoglutaminyl-L-lysyl-D-alanyl-D-alanine (R05030, EC 6.3.5.13). Catalysed by lipid II isoglutaminyl synthase (glutamine-hydrolysing): K7C20_34285; lipid II isoglutaminyl synthase (glutamine-hydrolysing): K7C20_34290.
- XTP <=> Xanthosine 5'-phosphate. XTP + H2O <=> Xanthosine 5'-phosphate + Diphosphate (R02720, EC 3.6.1.66). Catalysed by XTP/dITP diphosphohydrolase: rdgB.
- 5-Hydroxyindoleacetaldehyde <=> Serotonin. Serotonin + H2O + Oxygen <=> 5-Hydroxyindoleacetaldehyde + Ammonia + Hydrogen peroxide (R02908, EC 1.4.3.4). Catalysed by monoamine oxidase: K7C20_01135, K7C20_02605, K7C20_02615, K7C20_05855.
- Pantetheine <=> Pantetheine 4'-phosphate. ATP + Pantetheine <=> ADP + Pantetheine 4'-phosphate (R02971, EC 2.7.1.33). Catalysed by type I pantothenate kinase: coaA; type III pantothenate kinase: K7C20_21020.
- UDP-N-acetylmuramoyl-L-alanine <=> UDP-N-acetylmuramate. ATP + UDP-N-acetylmuramate + L-Alanine <=> ADP + Orthophosphate + UDP-N-acetylmuramoyl-L-alanine (R03193, EC 6.3.2.8). Catalysed by UDP-N-acetylmuramate--alanine ligase: murC (K7C20_28625).
- O-Acetyl-L-homoserine <=> L-Cystathionine. O-Acetyl-L-homoserine + L-Cysteine <=> L-Cystathionine + Acetate (R03217, EC 2.5.1.48). Catalysed by cystathionine gamma-synthase: K7C20_03485, K7C20_23565.
- 4-Trimethylammoniobutanal <=> 4-Trimethylammoniobutanoate. 4-Trimethylammoniobutanal + NAD+ + H2O <=> 4-Trimethylammoniobutanoate + NADH + H+ (R03283, EC 1.2.1.3). Catalysed by aldehyde dehydrogenase (NAD+): K7C20_07510, K7C20_11145, K7C20_20815, K7C20_23340, K7C20_30245.
- 2-Carboxy-2,5-dihydro-5-oxofuran-2-acetate <=> 3-Carboxy-cis,cis-muconate (R03307, EC 5.5.1.2). Catalysed by 3-carboxy-cis,cis-muconate cycloisomerase: pcaB (K7C20_28910).
- 3-Carboxy-cis,cis-muconate <=> 3,4-Dihydroxybenzoate. 3,4-Dihydroxybenzoate + Oxygen <=> 3-Carboxy-cis,cis-muconate (R01631, EC 1.13.11.3). Catalysed by protocatechuate 3,4-dioxygenase, alpha subunit: pcaG (K7C20_28905); protocatechuate 3,4-dioxygenase, beta subunit: pcaH (K7C20_28900).
- 2-Carboxy-2,5-dihydro-5-oxofuran-2-acetate <=> 2-Oxo-2,3-dihydrofuran-5-acetate. 2-Carboxy-2,5-dihydro-5-oxofuran-2-acetate <=> 2-Oxo-2,3-dihydrofuran-5-acetate + CO2 (R03470, EC 4.1.1.44). Catalysed by 3-oxoadipate enol-lactonase / 4-carboxymuconolactone decarboxylase: pcaD, pcaC.
- 2',3'-Cyclic AMP <=> 3'-AMP. 2',3'-Cyclic AMP + H2O <=> 3'-AMP (R03537, EC 3.1.4.16). Catalysed by 2',3'-cyclic-nucleotide 2'-phosphodiesterase / 3'-nucleotidase: K7C20_09450.
- 3'-AMP <=> Adenosine. 3'-AMP + H2O <=> Adenosine + Orthophosphate (R01562, EC 3.1.3.6). Catalysed by 2',3'-cyclic-nucleotide 2'-phosphodiesterase / 3'-nucleotidase: K7C20_09450.
- 2',3'-Cyclic UMP <=> 3'-UMP. 2',3'-Cyclic UMP + H2O <=> 3'-UMP (R03538, EC 3.1.4.16). Catalysed by 2',3'-cyclic-nucleotide 2'-phosphodiesterase / 3'-nucleotidase: K7C20_09450.
- 3'-UMP <=> Uridine. 3'-UMP + H2O <=> Uridine + Orthophosphate (R01877, EC 3.1.3.6). Catalysed by 2',3'-cyclic-nucleotide 2'-phosphodiesterase / 3'-nucleotidase: K7C20_09450.
- Carbamate <=> Carbamoyl phosphate. ATP + Carbamate <=> ADP + Carbamoyl phosphate (R01395, EC 6.3.5.5). Catalysed by carbamoyl-phosphate synthase large subunit: carB; carbamoyl-phosphate synthase small subunit: carA.
- D-Allose 6-phosphate <=> D-Allulose 6-phosphate (R09030, EC 5.3.1.6). Catalysed by ribose 5-phosphate isomerase B: K7C20_12765.
- L-Selenocysteine <=> L-Alanine + Hydrogen selenide. L-Selenocysteine + Reduced acceptor <=> Hydrogen selenide + L-Alanine + Acceptor (R03599, EC 4.4.1.16). Catalysed by cysteine desulfurase / selenocysteine lyase: K7C20_09020.
- 5,6-Dihydroxyindole <=> Indole-5,6-quinone. 2 5,6-Dihydroxyindole + Oxygen <=> 2 Indole-5,6-quinone + 2 H2O (R04884, EC 1.14.18.1). Catalysed by tyrosinase: K7C20_01920.
- 2-Dehydro-3-deoxy-L-fuconate <=> L-Fuconate. L-Fuconate <=> 2-Dehydro-3-deoxy-L-fuconate + H2O (R03688, EC 4.2.1.68). Catalysed by L-fuconate dehydratase: K7C20_07185.
- Aminoacetone <=> Methylglyoxal. Aminoacetone + H2O + Oxygen <=> Methylglyoxal + Ammonia + Hydrogen peroxide (R02529, EC 1.4.3.21, 1.4.3.4). Catalysed by monoamine oxidase: K7C20_01135, K7C20_02605, K7C20_02615, K7C20_05855; primary-amine oxidase: K7C20_28705.
- Phylloquinone <=> Phylloquinol. Phylloquinone + NADH + H+ <=> Phylloquinol + NAD+ (R03816, EC 1.6.5.2). Catalysed by NAD(P)H dehydrogenase (quinone): K7C20_19860; NAD(P)H dehydrogenase (quinone): wrbA, K7C20_26440; NAD(P)H dehydrogenase (quinone): K7C20_16890.
- Glutaminyl-tRNA <=> L-Glutamyl-tRNA(Gln). Glutaminyl-tRNA + L-Glutamate + Orthophosphate + ADP <=> L-Glutamyl-tRNA(Gln) + L-Glutamine + ATP + H2O (R03905, EC 6.3.5.7). Catalysed by aspartyl-tRNA(Asn)/glutamyl-tRNA(Gln) amidotransferase subunit A: K7C20_13490, gatA (K7C20_25995), K7C20_34800; aspartyl-tRNA(Asn)/glutamyl-tRNA(Gln) amidotransferase subunit B: gatB (K7C20_26005); aspartyl-tRNA(Asn)/glutamyl-tRNA(Gln) amidotransferase subunit C: gatC (K7C20_25990).
- 2',3'-Cyclic CMP <=> 3'-CMP. 2',3'-Cyclic CMP + H2O <=> 3'-CMP (R03929, EC 3.1.4.16). Catalysed by 2',3'-cyclic-nucleotide 2'-phosphodiesterase / 3'-nucleotidase: K7C20_09450.
- 3'-CMP <=> Cytidine. 3'-CMP + H2O <=> Cytidine + Orthophosphate (R02370, EC 3.1.3.6). Catalysed by 2',3'-cyclic-nucleotide 2'-phosphodiesterase / 3'-nucleotidase: K7C20_09450.
- 2-Hydroxyglutarate <=> 2-Hydroxyglutaryl-CoA. Acetyl-CoA + 2-Hydroxyglutarate <=> Acetate + 2-Hydroxyglutaryl-CoA (R04000, EC 2.8.3.12). Catalysed by glutaconate CoA-transferase, subunit B: K7C20_28890.
- 3-Hydroxyisovaleryl-CoA <=> 3-Methylcrotonyl-CoA. 3-Hydroxyisovaleryl-CoA <=> 3-Methylcrotonyl-CoA + H2O (R04137, EC 4.2.1.17). Catalysed by enoyl-CoA hydratase: K7C20_25740; 3-hydroxyacyl-CoA dehydrogenase / enoyl-CoA hydratase / 3-hydroxybutyryl-CoA epimerase: K7C20_30805.
- 2-Aminoethylphosphonate <=> Phosphonoacetaldehyde. 2-Aminoethylphosphonate + Pyruvate <=> Phosphonoacetaldehyde + L-Alanine (R04152, EC 2.6.1.37). Catalysed by 2-aminoethylphosphonate-pyruvate transaminase: K7C20_15040.
- Globoside <=> alpha-D-Galactosyl-(1->4)-beta-D-galactosyl-(1->4)-beta-D-glucosyl-(1<->1)-ceramide. alpha-D-Galactosyl-(1->4)-beta-D-galactosyl-(1->4)-beta-D-glucosyl-(1<->1)-ceramide + N-Acetyl-D-galactosamine <=> Globoside + H2O (R04184, EC 3.2.1.52). Catalysed by hexosaminidase: K7C20_13305, K7C20_14005, K7C20_23120.
- alpha-D-Galactosyl-(1->4)-beta-D-galactosyl-(1->4)-beta-D-glucosyl-(1<->1)-ceramide <=> Lactosylceramide. alpha-D-Galactosyl-(1->4)-beta-D-galactosyl-(1->4)-beta-D-glucosyl-(1<->1)-ceramide + H2O <=> D-Galactose + Lactosylceramide (R03618, EC 3.2.1.22). Catalysed by alpha-galactosidase: K7C20_04635, K7C20_05585, K7C20_28635, K7C20_31425.
- (2S,3S)-3-Hydroxy-2-methylbutanoyl-CoA <=> 2-Methylacetoacetyl-CoA. (2S,3S)-3-Hydroxy-2-methylbutanoyl-CoA + NAD+ <=> 2-Methylacetoacetyl-CoA + NADH + H+ (R04203, EC 1.1.1.35). Catalysed by 3-hydroxyacyl-CoA dehydrogenase / enoyl-CoA hydratase / 3-hydroxybutyryl-CoA epimerase: K7C20_30805.
- (2S,3S)-3-Hydroxy-2-methylbutanoyl-CoA <=> 2-Methylbut-2-enoyl-CoA. (2S,3S)-3-Hydroxy-2-methylbutanoyl-CoA <=> 2-Methylbut-2-enoyl-CoA + H2O (R04204, EC 4.2.1.17). Catalysed by enoyl-CoA hydratase: K7C20_25740; 3-hydroxyacyl-CoA dehydrogenase / enoyl-CoA hydratase / 3-hydroxybutyryl-CoA epimerase: K7C20_30805.
- 2-Methylbut-2-enoyl-CoA <=> (S)-2-Methylbutanoyl-CoA. (S)-2-Methylbutanoyl-CoA + Acceptor <=> 2-Methylbut-2-enoyl-CoA + Reduced acceptor (R03172, EC 1.3.8.5, 1.3.8.7). Catalysed by acyl-CoA dehydrogenase: K7C20_07400, K7C20_28285, K7C20_33050; short-chain 2-methylacyl-CoA dehydrogenase: K7C20_13300.
- 4-Hydroxyphenylethanol <=> 4-Hydroxyphenylacetaldehyde. 4-Hydroxyphenylethanol + NAD+ <=> 4-Hydroxyphenylacetaldehyde + NADH + H+ (R04304, EC 1.1.1.90). Catalysed by aryl-alcohol dehydrogenase: K7C20_00875.
- O-1-Alk-1-enyl-2-acyl-sn-glycero-3-phosphoethanolamine <=> 1-Alkenyl-2-acylglycerol. O-1-Alk-1-enyl-2-acyl-sn-glycero-3-phosphoethanolamine + H2O <=> 1-Alkenyl-2-acylglycerol + Ethanolamine phosphate (R07381, EC 3.1.4.3). Catalysed by phospholipase C: K7C20_17165, K7C20_26025, K7C20_29010, K7C20_32330.
- N-Acetyl-D-galactosaminyl-(N-acetylneuraminyl)-D-galactosyl-D-glucosylceramide <=> GM3. N-Acetyl-D-galactosaminyl-(N-acetylneuraminyl)-D-galactosyl-D-glucosylceramide + H2O <=> GM3 + N-Acetyl-D-galactosamine (R04586, EC 3.2.1.52). Catalysed by hexosaminidase: K7C20_13305, K7C20_14005, K7C20_23120.
- GM3 <=> Lactosylceramide. Lactosylceramide + N-Acetylneuraminate <=> GM3 + H2O (R03491, EC 3.2.1.18). Catalysed by sialidase-1: K7C20_30445.
- 3-(3-Hydroxyphenyl)propanoic acid <=> 3-(2,3-Dihydroxyphenyl)propanoate. 3-(3-Hydroxyphenyl)propanoic acid + Oxygen + NADH + H+ <=> 3-(2,3-Dihydroxyphenyl)propanoate + H2O + NAD+ (R06786, EC 1.14.13.127). Catalysed by 3-(3-hydroxy-phenyl)propionate hydroxylase: K7C20_27275.
- Phenylpropanoate <=> cis-3-(Carboxy-ethyl)-3,5-cyclo-hexadiene-1,2-diol. Phenylpropanoate + Oxygen + NADH + H+ <=> cis-3-(Carboxy-ethyl)-3,5-cyclo-hexadiene-1,2-diol + NAD+ (R06782, EC 1.14.12.19). Catalysed by 3-phenylpropionate/trans-cinnamate dioxygenase ferredoxin reductase component: K7C20_10010, K7C20_11880, K7C20_32645; 3-phenylpropionate/trans-cinnamate dioxygenase ferredoxin component: K7C20_03445, K7C20_04425, K7C20_09030.
- 5-Hydroxyindoleacetaldehyde <=> 5-Hydroxyindoleacetate. 5-Hydroxyindoleacetaldehyde + NAD+ + H2O <=> 5-Hydroxyindoleacetate + H+ + NADH (R04903, EC 1.2.1.3). Catalysed by aldehyde dehydrogenase (NAD+): K7C20_07510, K7C20_11145, K7C20_20815, K7C20_23340, K7C20_30245.
- 5-Hydroxykynurenamine <=> 4,6-Dihydroxyquinoline. 5-Hydroxykynurenamine + H2O + Oxygen <=> 4,6-Dihydroxyquinoline + Ammonia + Hydrogen peroxide + H2O (R04908, EC 1.4.3.4). Catalysed by monoamine oxidase: K7C20_01135, K7C20_02605, K7C20_02615, K7C20_05855.
- Se-Methyl-L-selenocysteine <=> Methaneselenol. Se-Methyl-L-selenocysteine + H2O <=> Pyruvate + Ammonia + Methaneselenol (R09366, EC 4.4.1.1). Catalysed by cystathionine gamma-lyase: K7C20_19300.
- L-Selenocysteine <=> L-Selenocystathionine. O-Phosphorylhomoserine + L-Selenocysteine <=> L-Selenocystathionine + Orthophosphate (R04944, EC 2.5.1.48). Catalysed by cystathionine gamma-synthase: K7C20_03485, K7C20_23565.
- L-Selenocystathionine <=> Selenohomocysteine. L-Selenocystathionine + H2O <=> Selenohomocysteine + Ammonia + Pyruvate (R04941, EC 4.4.1.13). Catalysed by cysteine-S-conjugate beta-lyase: K7C20_03010.
- Selenohomocysteine <=> L-Selenomethionine. Selenohomocysteine + 5-Methyltetrahydropteroyltri-L-glutamate <=> L-Selenomethionine + Tetrahydropteroyltri-L-glutamate (R09365, EC 2.1.1.13, 2.1.1.14). Catalysed by 5-methyltetrahydrofolate--homocysteine methyltransferase: metH; 5-methyltetrahydropteroyltriglutamate--homocysteine methyltransferase: metE.
- L-Selenomethionine <=> Methaneselenol. L-Selenomethionine + H2O <=> Methaneselenol + Ammonia + 2-Oxobutanoate (R04770, EC 4.4.1.1). Catalysed by cystathionine gamma-lyase: K7C20_19300.
- L-Selenomethionine <=> Selenomethionyl-tRNA(Met). ATP + L-Selenomethionine + tRNA(Met) <=> AMP + Diphosphate + Selenomethionyl-tRNA(Met) (R04773, EC 6.1.1.10). Catalysed by methionyl-tRNA synthetase: metG (K7C20_18570).
- L-Selenocysteine <=> L-Selenocystathionine. O-Succinyl-L-homoserine + L-Selenocysteine <=> L-Selenocystathionine + Succinate (R04946, EC 2.5.1.48). Catalysed by cystathionine gamma-synthase: K7C20_03485, K7C20_23565.
- GA2 <=> Lactosylceramide. GA2 + H2O <=> Lactosylceramide + N-Acetyl-D-galactosamine (R03492, EC 3.2.1.52). Catalysed by hexosaminidase: K7C20_13305, K7C20_14005, K7C20_23120.
- 2',3'-Cyclic GMP <=> Guanosine 3'-phosphate. 2',3'-Cyclic GMP + H2O <=> Guanosine 3'-phosphate (R05135, EC 3.1.4.16). Catalysed by 2',3'-cyclic-nucleotide 2'-phosphodiesterase / 3'-nucleotidase: K7C20_09450.
- Guanosine 3'-phosphate <=> Guanosine. Guanosine 3'-phosphate + H2O <=> Guanosine + Orthophosphate (R02148, EC 3.1.3.6). Catalysed by 2',3'-cyclic-nucleotide 2'-phosphodiesterase / 3'-nucleotidase: K7C20_09450.
- trans-3-Chloroacrylic acid <=> trans-3-Chloroallyl aldehyde. trans-3-Chloroallyl aldehyde + H2O <=> trans-3-Chloroacrylic acid + 2 H+ (R05237, EC 1.2.1.3). Catalysed by aldehyde dehydrogenase (NAD+): K7C20_07510, K7C20_11145, K7C20_20815, K7C20_23340, K7C20_30245.
- trans-3-Chloroallyl aldehyde <=> trans-3-Chloro-2-propene-1-ol. trans-3-Chloro-2-propene-1-ol + NAD+ <=> trans-3-Chloroallyl aldehyde + NADH + H+ (R05233, EC 1.1.1.1). Catalysed by S-(hydroxymethyl)glutathione dehydrogenase / alcohol dehydrogenase: K7C20_07505, K7C20_11050; alcohol dehydrogenase, propanol-preferring: K7C20_03085.
- cis-3-Chloroacrylic acid <=> cis-3-Chloroallyl aldehyde. cis-3-Chloroallyl aldehyde + H2O <=> cis-3-Chloroacrylic acid + 2 H+ (R05238, EC 1.2.1.3). Catalysed by aldehyde dehydrogenase (NAD+): K7C20_07510, K7C20_11145, K7C20_20815, K7C20_23340, K7C20_30245.
- cis-3-Chloroallyl aldehyde <=> cis-3-Chloro-2-propene-1-ol. cis-3-Chloro-2-propene-1-ol + NAD+ <=> cis-3-Chloroallyl aldehyde + NADH + H+ (R05234, EC 1.1.1.1). Catalysed by S-(hydroxymethyl)glutathione dehydrogenase / alcohol dehydrogenase: K7C20_07505, K7C20_11050; alcohol dehydrogenase, propanol-preferring: K7C20_03085.
- Chloroacetic acid <=> Chloroacetaldehyde. Chloroacetaldehyde + NAD+ + H2O <=> Chloroacetic acid + NADH + H+ (R05286, EC 1.2.1.3). Catalysed by aldehyde dehydrogenase (NAD+): K7C20_07510, K7C20_11145, K7C20_20815, K7C20_23340, K7C20_30245.
- Chloroacetic acid <=> Glycolate. Chloroacetic acid + H2O <=> Glycolate + Hydrochloric acid (R05287, EC 3.8.1.2). Catalysed by 2-haloacid dehalogenase: K7C20_00945.
- Adipate semialdehyde <=> Adipate. Adipate semialdehyde + NADP+ + H2O <=> Adipate + NADPH + H+ (R05099, EC 1.2.1.4). Catalysed by NADP-dependent aldehyde dehydrogenase: K7C20_08905.
- cis-2-Chloro-4-carboxymethylenebut-2-en-1,4-olide <=> 2-Chloromaleylacetate. cis-2-Chloro-4-carboxymethylenebut-2-en-1,4-olide + H2O <=> 2-Chloromaleylacetate (R05511, EC 3.1.1.45). Catalysed by carboxymethylenebutenolidase: K7C20_02595.
- 4-Chlorocatechol <=> 5-Chloro-2-hydroxymuconic semialdehyde. 4-Chlorocatechol + Oxygen <=> 5-Chloro-2-hydroxymuconic semialdehyde (R05406, EC 1.13.11.2). Catalysed by catechol 2,3-dioxygenase: K7C20_32240.
- D-Galactarate <=> 5-Dehydro-4-deoxy-D-glucarate. D-Galactarate <=> 5-Dehydro-4-deoxy-D-glucarate + H2O (R05608, EC 4.2.1.42). Catalysed by L-talarate/galactarate dehydratase: K7C20_23670.
- Cobalt-precorrin 3 <=> Cobalt-precorrin 4. Cobalt-precorrin 3 + S-Adenosyl-L-methionine <=> Cobalt-precorrin 4 + S-Adenosyl-L-homocysteine (R05809, EC 2.1.1.131). Catalysed by precorrin-2 C20-methyltransferase / precorrin-3B C17-methyltransferase: K7C20_18425.
- L-Allothreonine <=> Glycine. L-Allothreonine <=> Glycine + Acetaldehyde (R06171, EC 4.1.2.48). Catalysed by threonine aldolase: K7C20_05670.
- (R)-Lipoate <=> Lipoyl-AMP. ATP + (R)-Lipoate <=> Diphosphate + Lipoyl-AMP (R07770, EC 6.3.1.20). Catalysed by lipoate---protein ligase: K7C20_29940.
- 4-Fluoromuconolactone <=> 2-Maleylacetate. 4-Fluoromuconolactone + H2O <=> 2-Maleylacetate + Hydrofluoric acid (R08121, EC 3.1.1.45). Catalysed by carboxymethylenebutenolidase: K7C20_02595.
- 7,9,12-Decaketide intermediate 4 <=> 7,9,12-Decaketide intermediate 5. 7,9,12-Decaketide intermediate 4 + NADPH + H+ <=> 7,9,12-Decaketide intermediate 5 + NADP+ (R09264, EC 1.1.1.-). Catalysed by ketoreductase: K7C20_32490.
- 1D-chiro-Inositol <=> 1-Keto-D-chiro-inositol. 1D-chiro-Inositol + NAD+ <=> 1-Keto-D-chiro-inositol + NADH + H+ (R09951, EC 1.1.1.369). Catalysed by myo-inositol 2-dehydrogenase / D-chiro-inositol 1-dehydrogenase: K7C20_13110, K7C20_13140.
- Linamarin <=> Acetone cyanohydrin. Linamarin + H2O <=> Acetone cyanohydrin + beta-D-Glucose (R10040, EC 3.2.1.21). Catalysed by beta-glucosidase: K7C20_11705; beta-glucosidase: K7C20_12280, K7C20_15060, K7C20_33610.
- (S)-2-Aminobutanoate <=> 2-Oxobutanoate. (S)-2-Aminobutanoate + 2-Oxoglutarate <=> 2-Oxobutanoate + L-Glutamate (R10991, EC 2.6.1.42). Catalysed by branched-chain amino acid aminotransferase: K7C20_06490, K7C20_26135.
- (S)-2-Aminobutanoate <=> gamma-L-Glutamyl-L-2-aminobutyrate. ATP + L-Glutamate + (S)-2-Aminobutanoate <=> ADP + Orthophosphate + gamma-L-Glutamyl-L-2-aminobutyrate (R10993, EC 6.3.2.2). Catalysed by glutamate---cysteine ligase: egtA.
- (R)-Lipoate <=> Enzyme N6-(lipoyl)lysine. ATP + (R)-Lipoate + [Lipoyl-carrier protein]-L-lysine <=> Protein N6-(lipoyl)lysine + AMP + Diphosphate (R11143, EC 6.3.1.20). Catalysed by lipoate---protein ligase: K7C20_29940.
- Triacylated phosphatidyl-myo-inositol tetramannoside <=> Triacylated phosphatidyl-myo-inositol pentamannoside. beta-D-Mannosylphosphodecaprenol + Triacylated phosphatidyl-myo-inositol tetramannoside <=> Decaprenol phosphate + Triacylated phosphatidyl-myo-inositol pentamannoside (R11997, EC 2.4.1.-). Catalysed by alpha-1,2-mannosyltransferase: K7C20_18160.
- (R)-Lipoate <=> Lipoylprotein. ATP + (R)-Lipoate + Glycine cleavage system H <=> Lipoylprotein + AMP + Diphosphate (R12433, EC 6.3.1.20). Catalysed by lipoate---protein ligase: K7C20_29940.
- Dihydrolipoate <=> Dihydrolipoyl-AMP. ATP + Dihydrolipoate <=> Dihydrolipoyl-AMP + Diphosphate (R12434). Catalysed by lipoate---protein ligase: K7C20_29940.
- Bilirubin <=> Biliverdin. Bilirubin + Oxidised coenzyme F420-(gamma-Glu)n <=> Biliverdin + Reduced coenzyme F420-(gamma-Glu)n (R12481, EC 1.3.98.-). Catalysed by F420H(2)-dependent biliverdin reductase: K7C20_07895, K7C20_17925.
- Daidzin <=> Daidzein. Daidzin + H2O <=> Daidzein + beta-D-Glucose (R13051, EC 3.2.1.21). Catalysed by beta-glucosidase: K7C20_11705; beta-glucosidase: K7C20_12280, K7C20_15060, K7C20_33610.
- Acyl-[acyl-carrier protein] + Malonyl-[acyl-carrier protein] <=> 3-Oxoacyl-[acyl-carrier protein] + CO2 + Acyl-carrier protein (R02768, EC 2.3.1.179). Catalysed by 3-oxoacyl-[acyl-carrier-protein] synthase II: K7C20_11675, K7C20_14850, K7C20_18265, K7C20_33590.

## Other genes on the map
- K7C20_15270: fatty acid desaturase [K00507; EC 1.14.19.1]
- K7C20_18365: fatty acid desaturase [K00507; EC 1.14.19.1]
- atpB (K7C20_25315): F0F1 ATP synthase subunit A [K02108]
- K7C20_25325: F0F1 ATP synthase subunit B [K02109]
- atpE (K7C20_25320): ATP synthase F0 subunit C [K02110]
- atpA (K7C20_25335): F0F1 ATP synthase subunit alpha [K02111; EC 7.1.2.2, 7.2.2.1]
- atpD (K7C20_25345): F0F1 ATP synthase subunit beta [K02112; EC 7.1.2.2, 7.2.2.1]
- K7C20_25330: F0F1 ATP synthase subunit delta [K02113]
- K7C20_25350: F0F1 ATP synthase subunit epsilon [K02114]
- K7C20_25340: F0F1 ATP synthase subunit gamma [K02115]
- ctaD (K7C20_08190): cytochrome c oxidase subunit I [K02274; EC 7.1.1.9]
- ctaD (K7C20_10225): cytochrome c oxidase subunit I [K02274; EC 7.1.1.9]
- ctaD (K7C20_32895): cytochrome c oxidase subunit I [K02274; EC 7.1.1.9]
- ctaD (K7C20_37260): cytochrome c oxidase subunit I [K02274; EC 7.1.1.9]
- coxB (K7C20_10230): cytochrome c oxidase subunit II [K02275; EC 7.1.1.9]
- K7C20_10205: heme-copper oxidase subunit III [K02276; EC 7.1.1.9]
- nagB (K7C20_24760): glucosamine-6-phosphate deaminase [K02564; EC 3.5.99.6]
- K7C20_09915: penicillin-binding protein 2 [K03587; EC 3.4.16.4]
- K7C20_15085: NAD(P)/FAD-dependent oxidoreductase [K03885; EC 1.6.5.9]
- K7C20_17440: NAD(P)/FAD-dependent oxidoreductase [K03885; EC 1.6.5.9]
- K7C20_26485: FAD-dependent oxidoreductase [K03885; EC 1.6.5.9]
- K7C20_32940: NAD(P)/FAD-dependent oxidoreductase [K03885; EC 1.6.5.9]
- K7C20_10200: c-type cytochrome [K03889; EC 7.1.1.8]
- K7C20_10195: Rieske (2Fe-2S) protein [K03890; EC 7.1.1.8]
- K7C20_10190: ubiquinol-cytochrome c reductase cytochrome b subunit [K03891; EC 7.1.1.8]
- K7C20_12680: penicillin-binding protein 2 [K05364]
- K7C20_18905: penicillin-binding protein 2 [K05364]
- K7C20_23430: penicillin-binding protein 2 [K05364]
- K7C20_25200: penicillin-binding protein 2 [K05364]
- K7C20_23915: penicillin-binding protein [K05366; EC 2.4.99.28, 3.4.16.4]
- mrdA (K7C20_12645): penicillin-binding protein 2 [K05515; EC 3.4.16.4]
- K7C20_15930: D-alanyl-D-alanine carboxypeptidase [K07258; EC 3.4.16.4]
- K7C20_23055: DUF5136 domain-containing protein [K07258; EC 3.4.16.4]
- K7C20_30870: D-alanyl-D-alanine carboxypeptidase [K07258; EC 3.4.16.4]
- K7C20_31195: serine hydrolase [K07258; EC 3.4.16.4]
- K7C20_33485: D-alanyl-D-alanine carboxypeptidase [K07258; EC 3.4.16.4]
- K7C20_36760: serine hydrolase [K07258; EC 3.4.16.4]
- dacB (K7C20_20875): D-alanyl-D-alanine carboxypeptidase/D-alanyl-D-alanine-endopeptidase [K07259; EC 3.4.16.4, 3.4.21.-]
- dacB (K7C20_35295): D-alanyl-D-alanine carboxypeptidase/D-alanyl-D-alanine-endopeptidase [K07259; EC 3.4.16.4, 3.4.21.-]
- K7C20_15925: glycosyltransferase family 39 protein [K14340; EC 2.4.1.-]
- K7C20_16200: DoxX family membrane protein [K16937; EC 1.8.5.2]
- K7C20_22570: DoxX family membrane protein [K16937; EC 1.8.5.2]
- K7C20_02270: C45 family peptidase [K19200]
- K7C20_31815: putative Ig domain-containing protein [K21302; EC 3.1.3.64]
- K7C20_10220: cytochrome c oxidase subunit 4 [K27109; EC 7.1.1.9]

## Modules complete in this genome
- Valine/isoleucine biosynthesis, pyruvate => valine / 2-oxobutanoate => isoleucine (M00019)
- Serine biosynthesis, glycerate-3P => serine (M00020)
- Cysteine biosynthesis, serine => cysteine (M00021)
- Tryptophan biosynthesis, chorismate => tryptophan (M00023)
- GABA (gamma-Aminobutyrate) shunt (M00027)
- C10-C20 isoprenoid biosynthesis, bacteria (M00364)
- C10-C20 isoprenoid biosynthesis, archaea (M00365)
- Histidine biosynthesis, PRPP => histidine (M00026)
- Ornithine biosynthesis, glutamate => ornithine (M00028)
- Methionine degradation (M00035)
- De novo purine biosynthesis, PRPP + glutamine => IMP (M00048)
- Adenine ribonucleotide biosynthesis, IMP => ADP,ATP (M00049)
- Guanine ribonucleotide biosynthesis, IMP => GDP,GTP (M00050)
- Pyrimidine ribonucleotide biosynthesis, UMP => UDP/UTP,CDP/CTP (M00052)
- Ectoine biosynthesis, aspartate => ectoine (M00033)
- Deoxyribonucleotide biosynthesis, ADP/GDP/CDP/UDP => dATP/dGTP/dCTP/dUTP (M00053)
- beta-Oxidation, acyl-CoA synthesis (M00086)
- GABA biosynthesis, eukaryotes, putrescine => GABA (M00135)
- Cysteine biosynthesis, homocysteine + serine => cysteine (M00338)
- NADH:quinone oxidoreductase, prokaryotes (M00144)
- Succinate dehydrogenase, prokaryotes (M00149)
- Citrate cycle, first carbon oxidation, oxaloacetate => 2-oxoglutarate (M00010)
- Citrate cycle, second carbon oxidation, 2-oxoglutarate => oxaloacetate (M00011)
- Glyoxylate cycle (M00012)
- Glycolysis, core module involving three-carbon compounds (M00002)
- Gluconeogenesis, oxaloacetate => fructose-6P (M00003)
- Pentose phosphate pathway (Pentose phosphate cycle) (M00004)
- PRPP biosynthesis, ribose-5P => PRPP (M00005)
- Pentose phosphate pathway, oxidative phase, glucose-6P => ribulose-5P (M00006)
- Glycolysis (Embden-Meyerhof pathway), glucose => pyruvate (M00001)
- NAD biosynthesis, aspartate => quinolinate => NAD (M00115)
- Pantothenate biosynthesis, valine/L-aspartate => pantothenate (M00119)
- Pentose phosphate pathway, non-oxidative phase, fructose-6P => ribose-5P (M00007)
- Citrate cycle (TCA cycle, Krebs cycle) (M00009)
- Proline biosynthesis, glutamate => proline (M00015)
- Lysine biosynthesis, succinyl-DAP pathway, aspartate => lysine (M00016)
- Threonine biosynthesis, aspartate => homoserine => threonine (M00018)
- Coenzyme A biosynthesis, pantothenate => CoA (M00120)
- Cobalamin biosynthesis, cobyrinate a,c-diamide => cobalamin (M00122)
- Biotin biosynthesis, pimeloyl-ACP/CoA => biotin (M00123)
- C5 isoprenoid biosynthesis, non-mevalonate pathway (M00096)
- Lycopene biosynthesis, geranylgeranyl-PP => lycopene (M00097)
- Propanoyl-CoA metabolism, propanoyl-CoA => succinyl-CoA (M00741)
- Assimilatory sulfate reduction, sulfate => H2S (M00176)
- Purine degradation, xanthine => urea (M00546)
- Cytochrome bc1 complex respiratory unit (M00151)
- Cytochrome c oxidase, prokaryotes (M00155)
- Betaine biosynthesis, choline => betaine (M00555)
- Glycine cleavage system (M00621)
- Galactose degradation, Leloir pathway, galactose => alpha-D-glucose-1P (M00632)
- UDP-Gal biosynthesis, Gal => UDP-Gal (M00554)
- Isoleucine biosynthesis, threonine => 2-oxobutanoate => isoleucine (M00570)
- F-type ATPase, prokaryotes and chloroplasts (M00157)
- Phosphate acetyltransferase-acetate kinase pathway, acetyl-CoA => acetate (M00579)
- Leucine biosynthesis, 2-oxoisovalerate => 2-oxoisocaproate (M00432)
- CAM (Crassulacean acid metabolism), dark (M00168)
- Pyruvate oxidation, pyruvate => acetyl-CoA (M00307)
- beta-Oxidation (M00087)
- Phosphatidylcholine (PC) biosynthesis, PE => PC (M00091)
- Phosphatidylethanolamine (PE) biosynthesis, PA => PS => PE (M00093)
- Arginine biosynthesis, ornithine => arginine (M00844)
- Siroheme biosynthesis, glutamyl-tRNA => siroheme (M00846)
- Lipoic acid biosynthesis, plants and bacteria, octanoyl-ACP => dihydrolipoyl-E2/H (M00881)
- Pyrimidine deoxyribonucleotide biosynthesis, UDP => dTTP (M00938)
- Proline degradation, proline => glutamate (M00970)
- Proline metabolism (M00972)
- Guanine ribonucleotide degradation, GMP => Urate (M00959)
- Heme biosynthesis, bacteria, glutamyl-tRNA => coproporphyrin III => heme (M00926)
- UDP-GlcNAc biosynthesis, prokaryotes, Fru-6P => UDP-GlcNAc (M00909)
- Adenine ribonucleotide degradation, AMP => Urate (M00958)
- Pyridoxal phosphate biosynthesis, R5P + glyceraldehyde-3P + glutamine => pyridoxal-P (M00916)
- Menaquinone biosynthesis, futalosine pathway (M00930)
- UDP-MurNAc biosynthesis, Fru-6P => UDP-MurNAc (M00995)
- GDP-L-Fuc biosynthesis, GDP-Man => GDP-L-Fuc (M01016)
- Ornithine-ammonia cycle (M00978)
- GDP-Man biosynthesis, Fru-6P => GDP-Man (M01000)
